phaeogem Ectocarpus sp6 SP: 1D-myo-inositol hexakisphosphate biosynthesis V (from Ins(1,3,4)P3)
Organism: Ectocarpus
5 reactions and 6 genes.

reaction | equation | compartment | EC | gene rule | PMID
2.7.1.133-RXN: ATP:1D-myo-inositol-1,3,4-trisphosphate 6-phosphotransferase | D-myo-inositol (1,3,4)-trisphosphate + ATP → H+ + D-myo-inositol (1,3,4,6)-tetrakisphosphate + ADP | cytosol | - | (Ecto_sp6_S_contig54_14029_1) or (Ecto_sp6_S_contig18_5155_1) or (Ecto_sp6_S_contig6_14647_1) | -
2.7.1.140-RXN: ATP:1D-myo-inositol-1,3,4,6-tetrakisphosphate 5-phosphotransferase | ATP + D-myo-inositol (1,3,4,6)-tetrakisphosphate → H+ + D-myo-inositol 1,3,4,5,6-pentakisphosphate + ADP | cytosol | - | Ecto_sp6_S_contig21_6476_1 | -
RXN-7163: ATP:1D-myo-inositol 1,3,4,5,6-pentakisphosphate 2-phosphotransferase | ATP + D-myo-inositol 1,3,4,5,6-pentakisphosphate → ADP + phytate + H+ | cytosol | - | (Ecto_sp6_S_contig53_13863_1) or (Ecto_sp6_S_contig44_12350_1) | -
2.7.1.139-RXN: ATP:1D-myo-inositol-1,3,4-trisphosphate 5-phosphotransferase | D-myo-inositol (1,3,4)-trisphosphate + ATP ⇌ H+ + D-myo-inositol (1,3,4,5)-tetrakisphosphate + ADP | cytosol | - | (Ecto_sp6_S_contig6_14647_1) or (Ecto_sp6_S_contig54_14029_1) or (Ecto_sp6_S_contig18_5155_1) | -
RXN-7184: inositol-1,3,4,5-triphosphate 6-kinase, nucleus | D-myo-inositol (1,3,4,5)-tetrakisphosphate + ATP → H+ + D-myo-inositol 1,3,4,5,6-pentakisphosphate + ADP | cytosol | - | Ecto_sp6_S_contig21_6476_1 | -

Genes: Ecto_sp6_S_contig54_14029_1, Ecto_sp6_S_contig18_5155_1, Ecto_sp6_S_contig6_14647_1, Ecto_sp6_S_contig21_6476_1, Ecto_sp6_S_contig53_13863_1, Ecto_sp6_S_contig44_12350_1